Pathway: Vitamin B6 metabolism - Moraxella catarrhalis 25240
KEGG pathway mcs00750
Organism: Moraxella catarrhalis 25240 (Prokaryotes > Bacteria > other Gammaproteobacteria > Moraxella)
The steps and any description are KEGG's general ones. This genome's genes are matched to them by orthology.
Class: Metabolism > Metabolism of cofactors and vitamins

Pyridoxal phosphate biosynthesis, erythrose-4P => pyridoxal-P (module M00124, partly present)
1) D-Erythrose 4-phosphate <=> 4-Phospho-D-erythronate. Reaction R01825. No gene is listed for this step.
2) 4-Phospho-D-erythronate <=> 2-Oxo-3-hydroxy-4-phosphobutanoate. 4-Phospho-D-erythronate + NAD+ <=> 2-Oxo-3-hydroxy-4-phosphobutanoate + NADH + H+ (R04210, EC 1.1.1.290). Catalysed by erythronate-4-phosphate dehydrogenase: DR90_1495.
3) 2-Oxo-3-hydroxy-4-phosphobutanoate <=> O-Phospho-4-hydroxy-L-threonine. O-Phospho-4-hydroxy-L-threonine + 2-Oxoglutarate <=> 2-Oxo-3-hydroxy-4-phosphobutanoate + L-Glutamate (R05085, EC 2.6.1.52). Catalysed by phosphoserine aminotransferase: serC (DR90_710).
4) O-Phospho-4-hydroxy-L-threonine => 2-Amino-3-oxo-4-phosphonooxybutyrate. O-Phospho-4-hydroxy-L-threonine + NAD+ <=> 2-Amino-3-oxo-4-phosphonooxybutyrate + NADH + H+ (R05681, EC 1.1.1.262). Catalysed by 4-hydroxythreonine-4-phosphate dehydrogenase: pdxA (DR90_863).
5) 2-Amino-3-oxo-4-phosphonooxybutyrate => 3-Amino-2-oxopropyl phosphate. 2-Amino-3-oxo-4-phosphonooxybutyrate <=> 3-Amino-2-oxopropyl phosphate + CO2 (R07406, EC 1.1.1.262). Catalysed by 4-hydroxythreonine-4-phosphate dehydrogenase: pdxA.
6) 3-Amino-2-oxopropyl phosphate => Pyridoxine phosphate. 3-Amino-2-oxopropyl phosphate + 1-Deoxy-D-xylulose 5-phosphate <=> Pyridoxine phosphate + Orthophosphate + 2 H2O (R05838, EC 2.6.99.2). Catalysed by pyridoxine 5-phosphate synthase: pdxJ (DR90_262).
7) Pyridoxine phosphate => Pyridoxal phosphate. Pyridoxine phosphate + Oxygen <=> Hydrogen peroxide + Pyridoxal phosphate (R00278, EC 1.4.3.5). Catalysed by pyridoxamine 5'-phosphate oxidase: pdxH (DR90_1236).

Further reactions
  O-Phospho-4-hydroxy-L-threonine => 4-Hydroxy-L-threonine. O-Phospho-4-hydroxy-L-threonine + H2O <=> 4-Hydroxy-L-threonine + Orthophosphate (R05086, EC 4.2.3.1). Catalysed by threonine synthase: thrC (DR90_86).
  Pyridoxine <=> Pyridoxal. Pyridoxine + Oxygen <=> Pyridoxal + Hydrogen peroxide (R01711, EC 1.4.3.5). Catalysed by pyridoxamine 5'-phosphate oxidase: pdxH.
  Pyridoxamine phosphate => Pyridoxal phosphate. Pyridoxamine phosphate + H2O + Oxygen <=> Pyridoxal phosphate + Ammonia + Hydrogen peroxide (R00277, EC 1.4.3.5). Catalysed by pyridoxamine 5'-phosphate oxidase: pdxH.
  Pyridoxamine <=> Pyridoxal. Pyridoxamine + H2O + Oxygen <=> Pyridoxal + Ammonia + Hydrogen peroxide (R01710, EC 1.4.3.5). Catalysed by pyridoxamine 5'-phosphate oxidase: pdxH.
